A KEGG organism pathway
Organism: Brachyspira pilosicoli 95/1000 (Prokaryotes > Bacteria > Spirochaetota > Brachyspira)
Genes are placed on KEGG's reference pathway by orthology. The organism may not use every step.

Reaction sequence 1 (genes listed for only part of it)
1. GTP => 2,5-Diamino-6-(5-phospho-D-ribosylamino)pyrimidin-4(3H)-one. GTP + 4 H2O <=> Formate + 2,5-Diamino-6-(5-phospho-D-ribosylamino)pyrimidin-4(3H)-one + 2 Orthophosphate (R00425, EC 3.5.4.25). Catalysed by 3,4-dihydroxy 2-butanone 4-phosphate synthase / GTP cyclohydrolase II: ribAB (BP951000_1424).
2. 2,5-Diamino-6-(5-phospho-D-ribosylamino)pyrimidin-4(3H)-one => 5-Amino-6-(5'-phosphoribosylamino)uracil. 2,5-Diamino-6-(5-phospho-D-ribosylamino)pyrimidin-4(3H)-one + H2O <=> 5-Amino-6-(5'-phosphoribosylamino)uracil + Ammonia (R03459, EC 3.5.4.26). Catalysed by diaminohydroxyphosphoribosylaminopyrimidine deaminase / 5-amino-6-(5-phosphoribosylamino)uracil reductase: ribD (BP951000_1422).
3. 5-Amino-6-(5'-phosphoribosylamino)uracil => 5-Amino-6-(5'-phospho-D-ribitylamino)uracil. 5-Amino-6-(5'-phospho-D-ribitylamino)uracil + NADP+ <=> 5-Amino-6-(5'-phosphoribosylamino)uracil + NADPH + H+ (R03458, EC 1.1.1.193). Catalysed by diaminohydroxyphosphoribosylaminopyrimidine deaminase / 5-amino-6-(5-phosphoribosylamino)uracil reductase: ribD.
4. 5-Amino-6-(5'-phospho-D-ribitylamino)uracil => 5-Amino-6-(1-D-ribitylamino)uracil. Reaction R07280. No gene is listed for this step.
5. New starting compound: D-Ribulose 5-phosphate => L-3,4-Dihydroxybutan-2-one 4-phosphate. D-Ribulose 5-phosphate <=> L-3,4-Dihydroxybutan-2-one 4-phosphate + Formate (R07281, EC 4.1.99.12). Catalysed by 3,4-dihydroxy 2-butanone 4-phosphate synthase / GTP cyclohydrolase II: ribAB.
6. 5-Amino-6-(1-D-ribitylamino)uracil + L-3,4-Dihydroxybutan-2-one 4-phosphate => 6,7-Dimethyl-8-(D-ribityl)lumazine. 5-Amino-6-(1-D-ribitylamino)uracil + L-3,4-Dihydroxybutan-2-one 4-phosphate <=> 6,7-Dimethyl-8-(D-ribityl)lumazine + 2 H2O + Orthophosphate (R04457, EC 2.5.1.78). Catalysed by 6,7-dimethyl-8-ribityllumazine synthase: ribH (BP951000_1425).
7. 6,7-Dimethyl-8-(D-ribityl)lumazine => Riboflavin. 2 6,7-Dimethyl-8-(D-ribityl)lumazine <=> Riboflavin + 5-Amino-6-(1-D-ribitylamino)uracil (R00066, EC 2.5.1.9). Catalysed by riboflavin synthase: BP951000_1423.
8. Riboflavin => FMN. ATP + Riboflavin <=> ADP + FMN (R00549, EC 2.7.1.26). Catalysed by riboflavin kinase / FMN adenylyltransferase: ribF (BP951000_1626).
9. FMN => FAD. ATP + FMN <=> Diphosphate + FAD (R00161, EC 2.7.7.2). Catalysed by riboflavin kinase / FMN adenylyltransferase: ribF.

Further reactions
- Prenol => Dimethylallyl phosphate. Prenol + ATP <=> Dimethylallyl phosphate + ADP (R12897, EC 2.7.1.-). Catalysed by hydroxyethylthiazole kinase: thiM (BP951000_2087).

Name of this pathway: Riboflavin metabolism - Brachyspira pilosicoli 95/1000
KEGG pathway bpo00740
Class: Metabolism > Metabolism of cofactors and vitamins
